B22L (wtscott31/megasphaera-mjr8396c-gem): acetate conversion to acetyl-CoA
Organism: an organism or community that the file does not name
3 reactions.

1. Acetate:CoA ligase (AMP-forming) (rxn00175_c0), EC 6.2.1.1
   ATP + CoA + Acetate => PPi + H+ + AMP + Acetyl-CoA  (cytosol)

2. ATP:acetate adenylyltransferase (rxn00226_c0), EC 6.2.1.1
   ATP + Acetate => PPi + Acetyl adenylate  (cytosol)

3. acetyl adenylate:CoA acetyltransferase (rxn00176_c0), EC 6.2.1.1
   CoA + Acetyl adenylate => H+ + AMP + Acetyl-CoA  (cytosol)